Butanoate metabolism in Escherichia coli DEC4F
Subsystem of AGORA2 Escherichia coli DEC4F, a genome-scale metabolic model of Escherichia coli DEC4F, version 2.01. It holds 8 reactions and 7 genes.

1. (S)-3-Hydroxybutanoyl-coa[c] 3-epimerase, EC 5.1.2.3
   (S)-3-hydroxybutanoyl-CoA(4-) <=> (R)-3-hydroxybutanoyl-CoA(4-)  (cytosol)
   Genes: (BC56_RS00535 or BC56_RS11205) or (BC56_RS00535 or BC56_RS11205)
   MetaNetX MNXR6494

2. Acetyl-CoA:acetoacetyl-CoA transferase, reversible, EC 2.8.3.8
   Acetoacetyl-CoA + Acetate <=> Acetoacetate + Acetyl-CoA  (cytosol)
   Genes: BC56_RS14790 and BC56_RS14790
   MetaNetX MNXR340

3. Acetyl-CoA:butyrate-CoA transferase, reversible, EC 2.8.3.8
   Acetate + Butanoyl-CoA <=> Acetyl-CoA + Butyrate  (cytosol)
   Genes: BC56_RS14790 and BC56_RS14790
   MetaNetX MNXR980

4. glutaryl-CoA dehydrogenase, EC 1.3.8.6
   Flavin adenine dinucleotide oxidized + glutaryl-CoA(5-) + proton => crotonoyl-CoA(4-) + Carbon dioxide + Flavin adenine dinucleotide reduced  (cytosol)
   MetaNetX MNXR83034

5. acyl-CoA dehydrogenase (butanoyl-CoA), EC 1.3.8.1
   crotonoyl-CoA(4-) + proton + Nicotinamide adenine dinucleotide - reduced <=> Butanoyl-CoA + Nicotinamide adenine dinucleotide  (cytosol)
   Genes: BC56_RS24195
   MetaNetX MNXR410

6. malate decarboxylating oxidoreductase (decarboxylating), EC 1.1.1.83
   D-Malate + Nicotinamide adenine dinucleotide => Carbon dioxide + Nicotinamide adenine dinucleotide - reduced + Pyruvate  (cytosol)
   Genes: BC56_RS14255 and BC56_RS14255
   MetaNetX MNXR3382

7. succinate-semialdehyde dehydrogenase (NAD), reversible, EC 1.2.1.16, 1.2.1.24
   Water + Nicotinamide adenine dinucleotide + Succinic semialdehyde <=> 2 proton + Nicotinamide adenine dinucleotide - reduced + Succinate  (cytosol)
   Genes: BC56_RS16865
   MetaNetX MNXR4909

8. succinate-semialdehyde dehydrogenase (NADP), reversible, EC 1.2.1.16
   Water + Nicotinamide adenine dinucleotide phosphate + Succinic semialdehyde <=> 2 proton + Nicotinamide adenine dinucleotide phosphate - reduced + Succinate  (cytosol)
   Genes: BC56_RS09955
   MetaNetX MNXR4910